One subsystem of Phenylobacterium-zucineum (paromita98/RECONSTRUCTION-OF-GENOME-SCALE-METABOLIC-MODEL), a genome-scale metabolic model of Phenylobacterium zucineum: 3 reactions.

1. Sulfur:oxygen oxidoreductase, EC 1.13.11.18
   H2O + O2 + S => H+ + Sulfite  (cytosol)

2. S-sulfanylglutathione:oxygen oxidoreductase, EC 1.13.11.18
   H2O + O2 + S-Sulfanylglutathione => 2 H+ + GSH + Sulfite  (cytosol)
   KEGG R08678; MetaNetX MNXR112193

3. R08677, EC 1.13.11.18
   H+ + GSH + S <=> S-Sulfanylglutathione  (cytosol)

Subsystem: sulfide oxidation III (to sulfite)